Pathway: Ribosome - Candidate division Kazan bacterium GW2011_GWA1_50_15
KEGG pathway bgw03010
Organism: Candidate division Kazan bacterium GW2011_GWA1_50_15 (Prokaryotes > Bacteria > Bacteria incertae sedis > Bacteria candidate phyla)
Genes are placed on KEGG's reference pathway by orthology. The organism may not use every step.
Class: Genetic Information Processing > Translation

Genes:
- rpfA (VE98_C0001G0195): 30S ribosomal protein S1 [K02945]
- VE98_C0001G0124: 30S ribosomal protein S2, small subunit ribosomal protein S2 [K02967]
- VE98_C0001G0320: 30S ribosomal protein S3, small subunit ribosomal protein S3 [K02982]
- rpsD (VE98_C0001G0300): 30S ribosomal protein S4, small subunit ribosomal protein S4 [K02986]
- rpsE (VE98_C0001G0309): 30S ribosomal protein S5, small subunit ribosomal protein S5 [K02988]
- VE98_C0001G0595: 30S ribosomal protein S6, small subunit ribosomal protein S6 [K02990]
- VE98_C0001G0332: 30S ribosomal protein S7, small subunit ribosomal protein S7 [K02992]
- VE98_C0001G0312: 30S ribosomal protein S8, small subunit ribosomal protein S8 [K02994]
- VE98_C0001G0296: 30S ribosomal protein S9, small subunit ribosomal protein S9 [K02996]
- VE98_C0001G0327: 30S ribosomal protein S10, small subunit ribosomal protein S10 [K02946]
- VE98_C0001G0301: 30S ribosomal protein S11, small subunit ribosomal protein S11 [K02948]
- VE98_C0001G0333: 30S ribosomal protein S12 [K02950]
- VE98_C0001G0302: 30S ribosomal protein S13, small subunit ribosomal protein S13 [K02952]
- VE98_C0001G0313: Ribosomal protein S14 [K02954]
- rpsO (VE98_C0001G0526): 30S ribosomal protein S15, small subunit ribosomal protein S15 [K02956]
- VE98_C0001G0203: 30S ribosomal protein S16, small subunit ribosomal protein S16 [K02959]
- VE98_C0001G0317: 30S ribosomal protein S17 [K02961]
- VE98_C0001G0593: 30S ribosomal protein S18, small subunit ribosomal protein S18 [K02963]
- rpsS (VE98_C0001G0322): 30S ribosomal protein S19, small subunit ribosomal protein S19 [K02965]
- VE98_C0001G0528: 30S ribosomal protein S20, small subunit ribosomal protein S20 [K02968]
- VE98_C0001G0109: hypothetical protein [K02970]
- rplA (VE98_C0001G0085): 50S ribosomal protein L1, large subunit ribosomal protein L1 [K02863]
- VE98_C0001G0323: 50S ribosomal protein L2, large subunit ribosomal protein L2 [K02886]
- VE98_C0001G0326: 50S ribosomal protein L3, large subunit ribosomal protein L3 [K02906]
- rplD (VE98_C0001G0325): 50S ribosomal protein L4 [K02926]
- VE98_C0001G0314: 50S ribosomal protein L5, large subunit ribosomal protein L5 [K02931]
- VE98_C0001G0311: LSU ribosomal protein L6P [K02933]
- VE98_C0001G0146: 50S ribosomal protein L9, large subunit ribosomal protein L9 [K02939]
- VE98_C0001G0090: 50S ribosomal protein L10, large subunit ribosomal protein L10 [K02864]
- VE98_C0001G0084: 50S ribosomal protein L11, large subunit ribosomal protein L11 [K02867]
- rplL (VE98_C0001G0091): 50S ribosomal protein L7/L12, large subunit ribosomal protein L7/L12 [K02935]
- VE98_C0001G0297: 50S ribosomal protein L13, large subunit ribosomal protein L13 [K02871]
- VE98_C0001G0316: 50S ribosomal protein L14, large subunit ribosomal protein L14 [K02874]
- VE98_C0001G0308: 50S ribosomal protein L15, large subunit ribosomal protein L15 [K02876]
- rplP (VE98_C0001G0319): 50S ribosomal protein L16, large subunit ribosomal protein L16 [K02878]
- rplQ (VE98_C0001G0298): 50S ribosomal protein L17 [K02879]
- VE98_C0001G0310: 50S ribosomal protein L18, large subunit ribosomal protein L18 [K02881]
- rplS (VE98_C0001G0581): 50S ribosomal protein L19, large subunit ribosomal protein L19 [K02884]
- rplT (VE98_C0001G0347): 50S ribosomal subunit protein L20 [K02887]
- VE98_C0001G0122: 50S ribosomal protein L21, large subunit ribosomal protein L21 [K02888]
- VE98_C0001G0321: 50S ribosomal protein L22, large subunit ribosomal protein L22 [K02890]
- VE98_C0001G0324: 50S ribosomal protein L23 [K02892]
- VE98_C0001G0315: 50S ribosomal protein L24, large subunit ribosomal protein L24 [K02895]
- VE98_C0001G0496: 50S ribosomal protein L25/general stress protein Ctc, large subunit ribosomal protein L25 [K02897]
- rpmA (VE98_C0001G0275): 50S ribosomal protein L27, large subunit ribosomal protein L27 [K02899]
- VE98_C0001G0429: 50S ribosomal protein L28, large subunit ribosomal protein L28 [K02902]
- VE98_C0001G0318: 50S ribosomal protein L29 [K02904]
- VE98_C0001G0407: 50S ribosomal protein L31, large subunit ribosomal protein L31 [K02909]
- VE98_C0001G0201: 50S ribosomal protein L32, large subunit ribosomal protein L32 [K02911]
- rpmG (VE98_C0001G0293): 50S ribosomal protein L33, large subunit ribosomal protein L33 [K02913]
- VE98_C0001G0542: 50S ribosomal protein L34, large subunit ribosomal protein L34 [K02914]
- VE98_C0001G0346: 50S ribosomal protein L35, large subunit ribosomal protein L35 [K02916]
- rpmJ (VE98_C0001G0303): 50S ribosomal protein L36, large subunit ribosomal protein L36 [K02919]
